AGORA2 Escherichia coli PA47: Exchange/demand reaction
Organism: Escherichia coli PA47
570 reactions and 105 genes.

reaction | equation | compartment | EC | gene rule | PMID
DM_atp_c_: Demand for ATP, Cytosolic | ATP + H2O → ADP + H+ + phosphate | cytosol | - | - | -
dreplication: DNA replication | → DNA replication | cytosol | - | unknown gene and BC45_RS19935 and unknown genes and (BC45_RS01060 or BC45_RS26760 or BC45_RS23935) and BC45_RS03900 and BC45_RS15680 and BC45_RS09620 and BC45_RS06960 and BC45_RS20695 and BC45_RS03915 and BC45_RS03130 and BC45_RS16835 and BC45_RS06805 and BC45_RS10475 and BC45_RS07030 and BC45_RS02520 and unknown genes and BC45_RS03905 and BC45_RS22260 | -
pbiosynthesis: Protein biosynthesis | → Protein biosynthesis | cytosol | - | BC45_RS04405 and unknown gene and BC45_RS03545 and BC45_RS03560 and BC45_RS03435 and BC45_RS07200 and BC45_RS03515 and BC45_RS06025 and BC45_RS03485 and BC45_RS13745 and BC45_RS03525 and BC45_RS07205 and BC45_RS05625 and BC45_RS22240 and BC45_RS18335 and BC45_RS13750 and BC45_RS11205 and unknown gene and BC45_RS02410 and BC45_RS03540 and BC45_RS03550 and BC45_RS12970 and BC45_RS06225 and BC45_RS05455 and BC45_RS12920 and BC45_RS16885 and (BC45_RS17475 or BC45_RS02515 or BC45_RS21610) and BC45_RS03565 and (BC45_RS01835 or BC45_RS01425) and unknown gene and BC45_RS20395 and BC45_RS08415 and BC45_RS13735 and BC45_RS03475 and BC45_RS13730 and BC45_RS06810 and BC45_RS08705 and BC45_RS06325 and BC45_RS03510 and BC45_RS05630 and BC45_RS03555 and BC45_RS04400 and BC45_RS03895 and BC45_RS03465 and BC45_RS03575 and BC45_RS03585 and BC45_RS14175 and BC45_RS09665 and BC45_RS13740 and BC45_RS06030 and BC45_RS03480 and BC45_RS02420 and BC45_RS03500 and (BC45_RS21615 or BC45_RS03490) and BC45_RS08720 and BC45_RS03580 and BC45_RS18510 and BC45_RS03530 and BC45_RS03520 and unknown gene and BC45_RS19925 and BC45_RS0124080 and BC45_RS03535 and BC45_RS06220 and BC45_RS09150 and BC45_RS03595 and BC45_RS22335 and BC45_RS03570 and BC45_RS07195 and BC45_RS23590 and BC45_RS0126395 and BC45_RS00735 and BC45_RS03505 and BC45_RS23595 and BC45_RS03590 and BC45_RS23025 and BC45_RS02415 | -
rtranscription: RNA transcription | → RNA transcription | cytosol | - | unknown gene and BC45_RS02405 and BC45_RS03470 and BC45_RS06855 and BC45_RS06800 and BC45_RS02400 and BC45_RS08885 and unknown gene and BC45_RS06305 and unknown gene and BC45_RS03890 and BC45_RS08715 and BC45_RS10005 | -
Boundary reactions, cytosol, leaves the system: 4-Hydroxy-benzyl alcohol; 5-deoxyribose; 5-Methylthio-D-ribose; S-Adenosyl-4-methylthio-2-oxobutanoate; glycolaldehyde; Hydroquinone; Sodium; Biotin; 5-Deoxyadenosine; glycine betaine; KDO(2)-lipid IV(A) with laurate; [ThiS protein].
Boundary reactions, cytosol, both ways: 4,5-dihydroxy-2,3-pentanedione; Produced biomass; Peptidoglycan polymer (n-1 subunits); 5,6-Dimethylbenzimidazole; Sulfur; Thiocarboxy-[ThiS protein].
Boundary reactions, extracellular space, both ways: 1,5-Diaminopentane; 1-hydroxy S-ibuprofen; 1-hydroxy S-ibuprofen-glucuronide; 1-OH-midazolam-glucuronide; 1-OH-midazolam; 2-Dehydro-3-deoxy-D-gluconate; 2-Demethylmenaquinone 8; 2-hydroxy-atorvastatin-acid / ortho-hydroxy-atorvastatin acid; 2-hydroxy-atorvastatin-acyl-glucuronide; 2-hydroxy-atorvastatin-lactone / ortho-hydroxy-atorvastatin lactone; 2-hydroxy-atorvastatin-lactone-glucuronide; 2-hydroxy-S-ibuprofen; 2-hydroxy S-ibuprofen-glucuronide; 2-Oxobutanoate; 2-Hydroxycarbamazepine; 2-Hydroxy Carbamazepine Glucuronide; 2-Hydroxymetronidazole; 2-Hydroxymetronidazole Glucuronide; L-dopa; 3-hydroxy S-ibuprofen; 3-hydroxy S-ibuprofen-glucuronide; 3-methoxy-acetaminophen; 3-Hydroxycarbamazepine; 3-Hydroxy Carbamazepine Glucuronide; 3-Hydroxydesloratadine; 3-Hydroxydesloratadine Glucuronide; 3-Hydroxy N-Desethylamiodarone (3-Hydroxy_MDEA) (M8); 3-Hydroxy N-Desethylamiodarone Glucuronide (3-Hydroxy_MDEA_Glc) (M15); 3-Hydroxymorphinan; 3-Hydroxymorphinan O-Glucuronide; 4-Aminobutanoate; 4-Aminobenzoate; 4-Dehydroxytempol; 4-Dehydroxytempol 1-O-Glucuronide; 4-OH-midazolam-glucuronide; 4-Hydroxydiclofenac; 4-Hydroxydiclofenac Glucuronide; 4-Hydroxybenzyl Ketoprofen; 4-Hydroxybenzyl Ketoprofen Glucuronide; 4-Hydroxy Levamisole (M1); 4-Hydroxy Levamisole Glucuronide; 4-Hydroxymethamphetamine; 4-Hydroxymethamphetamine Glucuronide; 4-Hydroxypropanolol; 4-Hydroxypropranolol Glucuronide; 4-Hydroxytriazolam; 4-Hydroxy Triazolam Glucuronide; 4-Hydroxyvoriconazole; 4-Hydroxyvoriconazole Glucuronide; 4-OH-midazolam; 5-Aminosalicylic Acid (Mesalamine); 5-Fluorouracil; 5-Methyltetrahydrofolate; 5-Hydroxy-Sulfapyridine; 5-Hydroxy-Sulfapyridine-O-Glucuronide; 5-hydroxy-fluvastatin; 5-hydroxy-fluvastatin-glucuronide; 6-beta-OH-gliclazide; 6-beta-OH-gliclazide-glucuronide; 6-hydroxy-fluvastatin; 6-hydroxy-fluvastatin-glucuronide; 7-Aminoclonazepam; 7-beta-OH-gliclazide; 7-beta-OH-gliclazide-glucuronide; 7-Dehydrochenodeoxycholate; 3alpha,12alpha-Dihydroxy-7-oxo-5beta-cholanate; 7-hydroxy-Efavirenz; 7-hydroxy-Efavirenz Glucuronide; 8,14-Dihydroxyefavirenz; 8,14-Dihydroxyefavirenz Glucuronide; 8-hydroxy-Efavirenz; 8-hydroxy-Efavirenz Glucuronide; chenodeoxycholate; L-cysteate(1-); N-Hydroxylated Phenacetin; N-Hydroxylated Phenacetin Glucuronide; R-6-Hydroxywarfarin; R-6-Hydroxywarfarin Glucuronate; R-7-Hydroxywarfarin; R-7-Hydroxy Warfarin Glucuronate; R-8-Hydroxywarfarin; R-8-Hydroxywarfarin Glucuronate; S-4-Hydroxywarfarin; S-4-Hydroxywarfarin Glucuronate; S-6-Hydroxywarfarin; S-6-Hydroxywarfarin Glucuronate; Acetate; N-Acetyl-5-Aminosalicylic Acid; Acetyl 4-Aminobenzoylglycine; Acetyl 4-Aminobenzoylglycine Glucuronide; Acetaldehyde; N-acetyl-D-glucosamine; N-Acetylisoniazid; acetaminophen/ paracetamol; Acetaminophen Glucuronide; Acetaminophen glucuronide; Adenosine; Adenosylcobalamin; 2-Oxoglutarate; D-alanine; L-alanine; L-alanyl-L-aspartate; L-alanyl-L-glutamine; L-alanyl-L-glutamate; L-alanylglycine; L-alanyl-L-histidine; L-alanyl-L-leucine; L-alanyl-L-threonine; Allantoin; 4-Hydroxyalprazolam; 4-Hydroxyalprazolam Glucuronide; Alpha-Hydroxyalprazolam; Alpha-Hydroxyalprazolam Glucuronide; Desmethylalfentanil (AM14); Desmethylalfentanil Glucuronide (AM14 Glucuronide); AM1c (cyclosporine); AM1c-glucuronide (cyclosporine); N-(4-Hydroxyphenyl)Propanamide (AM5); N-(4-Hydroxyphenyl)Propanamide Glucuronide (AM5 Glucuronide); Desmethylnoralfentanil (AM6); Desmethylnoralfentanil Glucuronide (AM6 Glucuronide); Amiodarone; Carboxylamiodarone (M12); Carboxylamiodarone Glucuronide (M19); Amiodarone Glucuronide (M16); 4-Aminobenzoylglycine; 4-Aminobenzoylglycine Glucuronide; Oxidation Product Of M3 M6; Amantadine M6 Glucuronide; 7-Amino Nitrozepam; L-arabinose; Arbutin; L-arginine; L-asparagine; arsenite; arsenate; L-aspartate; atorvastatin-acid; atorvastatin-acyl-glucuronide / G2; atorvastatin-ether-glucuronide -G1; atorvastatin-lactone; atorvastatin-lactone-ether-glucuronide / G3; (Bis-(P-Hydroxyphenyl)-Pyridyl-2-Methane; Bis-(P-Hydroxy-Phenyl)-Pyridyl-2-Methane Glucuronide; BILR 355; BILR M10; BILR M12; BILR M14; BILR M15; BILR M16.
Boundary reactions, extracellular space, both ways: BILR M7; Bosentan; Bosentan Glucuronide; Biotin; butanesulfonate; benzoate; Benzoic Acid Glucuronide; Benzamide; calcium(2+); S-carboxy ibuprofen; S-carboxy ibuprofen glucuronide; Cob(I)alamin; Cob(II)alamin; Carbamazepine; Carbamazepine Glucuronide; Cadmium; CD6168; CD6168 Glucuronide; L-cysteinylglycine; Chloramphenicol; Chloramphenicol 3-Glucuronide; Choline; Cholate; Citrate; Chloride; Celecoxib; Carboxycelecoxib; Carboxycelecoxib Glucuronide; Celecoxib Glucuronide; Clopidogrel Carboxylic Acid; Clopidogrel Acyl-Beta-D-Glucuronide; Carbon dioxide; Co2+; L-Carnitine; cerivastatin-M1; cerivastatin-M23; cytosine; crotonobetaine; Cu2+; cerivastatin-M1-glucuronide; cerivastatin-M23-glucuronide; Cyanate; Cytidine; Clonazepam; Deaminated Amiodarone (M5); Deaminated Amiodarone Glucuronide (M14); 2-deoxyadenosine; Diclofenac; Diclofenac Acyl Glucuronide; Deoxycytidine; Di-N-Desethylamiodarone (DDEA); Di-N-Desethylamiodarone Glucuronide Conjugate (DDEA_Glc); Desmethylastemizole; Desmethylastemozole Glucuronide; Gemcitabine; 2,2-Difluorodeoxyuridine; Deoxyguanosine; 2,3-dihydroxicinnamic acid; 3-(2,3-Dihydroxyphenyl)propanoate; Digoxin; Digoxin 16-Glucuronide; Deoxyinosine; Deleobuvir; Deleobuvir Glucuronide; Dimethylamine; Dimethyl sulfide; Dimethyl sulfoxide; 5-O-Desmethyl Donepezil; 6-O-Desmethyldonepezil; Donepezil Metabolite M11; Donepezil Metabolite M12; Donepezil Metabolite M13; Donepezil Metabolite M14; Donepezil Metabolite M9; Etravarine Dihydroxylated (M4, M5, M6); Etravarine Dihydroxylated Glucuronide; Dihydroxyvoriconazole; Dihydroxyvoriconazole Glucuronide; Dopamine; 2-deoxy-D-ribose; Deoxyuridine; Dextrorphan; Dextrorphan O-Glucuronide; Efavirenz; Efavirenz Glucuronide; Eltrombopag; Eltrombopag Glucuronide (M2); Eltrombopag M3 (Glucuronide Conjugate); Eltrombopag M4 (Glucuronide Conjugate); Estradiol c; 17beta-estradiol 3-glucosiduronic acid; Estriol c; 16-Glucuronide-estriol; Estrone cytosol; estrone 3-glucosiduronic acid; Ethanolamine; ethanesulfonate; Ethanol; Ezetimibe; Ezetimibe Glucuronide; formaldehyde; 5-Fluorocytosine; Fe2+; Fe3+; Ferrichrome; Folate; Formate; D-Fructose; D-Fructuronate; L-Fucose 1-phosphate; Fumarate; fluvastatin; fluvstatin-glucuronide; des-isopropyl-dihydro-fluvastatin-tetranor; des-isopropyl-dihydro-fluvastatin-tetranor-glucuronide; D-Glucose 6-phosphate; D-Galactose; D-Galactarate; D-Galactonate; galactitol; D-Galacturonate; D-Glucosamine; gamma-butyrobetaine; glucuronide-conjugate of 3-methoxy-acetaminophen; D-glucose; D-gluconate; D-glucarate(2-); D-glucuronate; L-glutamine; Galantamine; Galantamine Glucuronide; L-glutamate; Glycine; Glycyl-L-asparagine; Glycyl-L-aspartate; glycine betaine; Glycerol; Glycerol 3-phosphate; Gly-Cys; Glycyl-L-glutamine; Glycyl-L-glutamate; Glycylleucine; Glycyl-L-methionine; Glycylphenylalanine; Glycylproline; Glycyl-L-tyrosine; Gemfibrozil; Gemfibrozil 1-O-Beta-Glucuronide; Gemfibrozil M1 (4-Ring Hydroxylated Metabolite); Gemfibrozil M2 (Benzyl Alcohol Metabolite).
Boundary reactions, extracellular space, both ways: Gemfibrozil M3 (Benzoic Acid Metabolite); M3 Glucuronide; M2 Glucuronide; M1 Glucuronide; Guanosine; glucuronide-thiomethyl-acetaminophen conjugate; proton; Hydrogen; Water; Hexadecanoate (n-C16:0); hexanesulfonate; Hg2+; L-histidine; Hesperetin; Hesperetin 3,7-Diglucuronide; Hesperetin 3-O-Glucuronide (Aglycone Of Hesperidin); Hesperetin 3-O-Sulfate; Hesperetin 3-O-Glucuronide 7-Sulfate; Hesperetin 7-O-Glucuronide (Aglycone Of Hesperidin); Hesperetin 7-O-Sulfate; Hesperetin 7-O-Glucuronide 3-Sulfate; Hypoxanthine; ibuprofen-S; ibuprofen acyl glucuronide; L-Idonate; L-isoleucine; Indomethacin; Indomethacin Glucuronide; indole-3-acetate; Indole; Inosine; Indinavir; Indanyl Glucuronide M1; Isethionic acid; Isoniazid; Isosorbide 5-Mononitrate; Isosorbide 5-Mononitrate 2-Beta-D-Glucuronide; potassium; Ketoprofen (2-(3-Benzoylphenyl)Propionic Acid); Ketoprofen Glucuronide; D-lactate; L-lactate; Lactulose; Lactose; L-leucine; Losartan-E3174/ losartan-M6; Losartan; Losartan-N1-glucuronide; Losartan-M4 (glucuronide derivative); Losartan-N2-glucuronide / Losartan-M7; L-lysine; L-malate; Maltose; Maltohexaose; maltotriose; D-Mannose; D-Mannose 6-phosphate; mannotriose (beta-1,4); Midazolam; Midazolam Glucuronide; Midazolam-Glucuronide; Melibiose; methanol; D-Methionine; L-methionine; L-methionyl-L-alanine; L-methionine-R-sulfoxide; L-Methionine Sulfoxide; magnesium; Misonidazole; Misonidazole Glucuronide; Mn2+; D-Mannitol; 3-(n-Morpholino)Propanesulfonic Acid; Menaquinone 7; Menaquinone 8; Morphine; Morphine 3-Glucuronide; Morphine 6-Glucuronide; methanesulfonate; Metronidazole; Metronidazole Beta-D-Glucuronide; Sodium; Nicotinate; Nicotinamide; Nitrosochloramphenicol; Ammonium; NMN; Nitrite; Nitrate; Nisoldipine (M5); Nisoldipine (M5) Glucuronide; Norverapamil; Norverapamil Glucuronide; Nitrazepam, Benzalin, Neozepam; O2; octadecanoate (n-C18:0); O-Desmethylepigalantamine; O-Desmethylepigalantamine Glucuronide; O-Desmethylgalantamine; O-Desmethylgalantamine Glucuronide; Etravarine Monohydroxylated (M1, M2, M3); Etravarine Monohydroxylated Glucuronide (M7); P-Hydroxyphenobarbital; Phenobarbital O-Glucuronide; Ornithine; phenylacetate; Lead; p-Cresol; L-phenylalanine; Protoheme; p-hydroxyphenylpropionic acid; 3-(3-Hydroxyphenyl)Propionate Glucuronide; Phenacetin Glucuronide; hydrogenphosphate; Pimelate; (R)-Pantothenate; Propionate; Diphosphate; Phenylpropanoate; L-proline; Probenecid; Probenecid Acyl Beta-D-Glucuronide; Prontosil; Prontosil Glucuronide; Propranolol; Propranolol Glucuronide; Paroxetine Mi; Paroxetine Mii; Paroxetine Mii Glucuronide; Paroxetine Mi Glucuronide; Putrescine; pitavastatin; pitavastatin-glucuronide; pravastatin; pravastatin glucuronide; Pyridoxamine; Pyridoxal; Pyridoxine; Ubiquinone-8; R406; Lactam N-Glucuronide Of R406; R529; Glucuronide R529; R788 (Fostamatinib); Regorafenib; regorafenib-N-ß-glucuronide; Repaglinide; Repaglinide Acyl-Beta-D-Glucuronide; D-ribose.
Boundary reactions, extracellular space, both ways: Riboflavin; SKF 104557 (N-Despropyl Ropinirole); SKF 104557 Carbamyl Glucuronide; SKF 96990; SKF 96990 Glucuronide; Hydroxy Ropinirole; SKF 89124 Glucuronide; rosuvastatin; rosuvastatin-glucuronide; Salicin; Sb-611855 (Intermediate Of M3); Sb_Y (Intermediate Of M4); D-glucitol; SCH 488128; SCH 57871; SCH 57871 Glucuronide; selenate; selenite; D-serine; L-serine; Nw 1689 (N-Dealkylated Safinamide); Nw 1689 Acyl Glucuronide; Sulfathiazole; Sulfathiazole Glucuronide; Siroheme; simvastatin-acyl-glucuronide; 2-Sulfamoylacetylphenol; 2-Sulfamoylacetylphenol Glucuronide; simvastatin dihydroxy acid form; SN-38; SN38 glucuronide; sulfate; Spermidine; Sulfinpyrazone; Sulfinpyrazone Glucuronide; Sulfinpyrazone Sulfone; Sulfinpyrazone Sulfone Glucuronide; Sitagliptin; Sitagliptin M3 (Ether Glucuronide Conjugate Of A Hydroxylated Derivative); Sitagliptin M4 (N-Carbomyl Glucuronide Conjugate); Succinate; Sucrose; sulfoacetate; D-Tagaturonate; N-(2-Methyl-3-Chlorophenyl)-Anthranilic Acid; Taurine; Troglitazone; Troglitazone Glucuronide; 5,6,7,8-Tetrahydrofolate; Thiamin; L-threonine; thiomethyl-sulphoxide-conjugate-acetaminophen; Thymidine; Tolfenamic Acid; Tolfenamic Acid 1A; Tolfenamic Acid 1B; Tolfenamic Acid 1X; Tolfenamic Acid 2; Tolfenamic Acid 2A; Tolfenamic Acid 3; Tolfenamic Acid 4; N-(2-Hydroxymethyl-3-Chlorophenyl)-Anthranilic Acid; N-(2-Hydroxymethyl-3-Chloro-4-Hydroxyphenyl)-Anthranilic Acid; N-(2-Formyl-3-Chlorophenyl) Anthranilic Acid; N-(2-Methyl-3- Chloro-4-Hydroxyphenyl)-Anthranilic Acid; Tolfenamic Acid M4A; N-(2-Methyl-3-Chloro-5-Hydroxyphenyl)-Anthranilic Acid; Tolfenamic Acid M5A; Tolfenamic Acid M5B; N-(2-Carboxy-3-Chlorophenyl)-Anthranilic Acid; N-(2-Methyl-3-Chloro-4-Metoxyphenyl)-Anthranilic Acid; Telmisartan; Telmisartan Glucuronide; trimethylamine; thiomethyl-conjugate-acetaminophen; Trimethylamine N-oxide; Tolcapone; Tolcapone N-Acetyl Amino Metabolite; Tolcapone N-Acetyl Amino Glucuronide; Tolcapone Amine Derivative; Tolcapone Amine Glucuronide; Tolcapone 3-Beta-D-Glucuronide; Tempol 1-O-Glucuronide And 4-O-Glucoside; Tempol 4-O-Glucoside; Tempol 4-O-Glucuronide; Tempol Hydroxylamine; Trehalose; L-tryptophan; thiomethyl-sulphoxide-acetaminophen-glucuronide; thiosulfate(2-); tetradecanoate (n-C14:0); L-tyrosine; uracil; Uridine; L-valine; Xanthine; aldehydo-D-xylose; Zinc.

Genes: BC45_RS19935, BC45_RS01060, BC45_RS26760, BC45_RS23935, BC45_RS03900, BC45_RS15680, BC45_RS09620, BC45_RS06960, BC45_RS20695, BC45_RS03915, BC45_RS03130, BC45_RS16835, BC45_RS06805, BC45_RS10475, BC45_RS07030, BC45_RS02520, BC45_RS03905, BC45_RS22260, BC45_RS04405, BC45_RS03545, BC45_RS03560, BC45_RS03435, BC45_RS07200, BC45_RS03515, BC45_RS06025, BC45_RS03485, BC45_RS13745, BC45_RS03525, BC45_RS07205, BC45_RS05625, BC45_RS22240, BC45_RS18335, BC45_RS13750, BC45_RS11205, BC45_RS02410, BC45_RS03540, BC45_RS03550, BC45_RS12970, BC45_RS06225, BC45_RS05455, BC45_RS12920, BC45_RS16885, BC45_RS17475, BC45_RS02515, BC45_RS21610, BC45_RS03565, BC45_RS01835, BC45_RS01425, BC45_RS20395, BC45_RS08415, BC45_RS13735, BC45_RS03475, BC45_RS13730, BC45_RS06810, BC45_RS08705, BC45_RS06325, BC45_RS03510, BC45_RS05630, BC45_RS03555, BC45_RS04400, BC45_RS03895, BC45_RS03465, BC45_RS03575, BC45_RS03585, BC45_RS14175, BC45_RS09665, BC45_RS13740, BC45_RS06030, BC45_RS03480, BC45_RS02420, BC45_RS03500, BC45_RS21615, BC45_RS03490, BC45_RS08720, BC45_RS03580, BC45_RS18510, BC45_RS03530, BC45_RS03520, BC45_RS19925, BC45_RS0124080, BC45_RS03535, BC45_RS06220, BC45_RS09150, BC45_RS03595, BC45_RS22335, BC45_RS03570, BC45_RS07195, BC45_RS23590, BC45_RS0126395, BC45_RS00735, BC45_RS03505, BC45_RS23595, BC45_RS03590, BC45_RS23025, BC45_RS02415, BC45_RS02405, BC45_RS03470, BC45_RS06855, BC45_RS06800, BC45_RS02400, BC45_RS08885, BC45_RS06305, BC45_RS03890, BC45_RS08715, BC45_RS10005